One subsystem of filtered-Reactions.tbl (DriesClose/Validation-PaRMMoSaHN), a genome-scale metabolic model of an organism or community that the file does not name: 8 reactions and 6 genes.

- 2 Acetyl-CoA <-> CoA + Acetoacetyl-CoA in the cytosol. Acetyl-CoA:acetyl-CoA C-acetyltransferase (EC 2.3.1.16, 2.3.1.9), encoded by KDHFCO_04870.
- H2O + Acetyl-CoA + Acetoacetyl-CoA -> H+ + CoA + HMG-CoA in the cytosol. acetyl-CoA:acetoacetyl-CoA C-acetyltransferase (thioester-hydrolysing, carboxymethyl-forming) (EC 2.3.3.10, 4.1.3.5), encoded by KDHFCO_04865.
- 2 H+ + 2 NADPH + HMG-CoA -> 2 NADP + CoA + Mevalonic acid in the cytosol. (R)-Mevalonate:NADP+ oxidoreductase (CoA acylating) (EC 1.1.1.34), encoded by KDHFCO_04875.
- ATP + Mevalonic acid -> H+ + ADP + 5-phosphomevalonate in the cytosol. ATP:(R)-mevalonate 5-phosphotransferase (EC 2.7.1.36), encoded by KDHFCO_02220.
- ATP + 5-diphosphomevalonate -> Phosphate + CO2 + ADP + Isopentenyldiphosphate in the cytosol. ATP:(R)-5-diphosphomevalonate carboxy-lyase (adding ATP; isopentenyl-diphosphate-forming) (EC 4.1.1.33), encoded by KDHFCO_02225.
- Isopentenyldiphosphate <-> DMAPP in the cytosol. Isopentenyl-diphosphate delta3-delta2-isomerase (EC 5.3.3.2), encoded by KDHFCO_02235.
- Acetyl-CoA + Butyryl-CoA <-> CoA + 3-Oxohexanoyl-CoA in the cytosol. butanoyl-CoA:acetyl-CoA C-butanoyltransferase (EC 2.3.1.9, 2.3.1.16), encoded by KDHFCO_04870.
- Isopentenyl phosphate <-> DMAP in the cytosol. Isopentenyl phosphate isomerase (EC 5.3.3.2), encoded by KDHFCO_02235.

Genes: KDHFCO_04870, KDHFCO_02225, KDHFCO_02235, KDHFCO_04865, KDHFCO_04875, KDHFCO_02220

Subsystem: isoprene biosynthesis II (engineered)